Atrazine degradation in Loigolactobacillus coryniformis subsp. coryniformis KCTC 3167 = DSM 20001
Subsystem of Lactobacillus coryniformis subsp. coryniformis KCTC 3167 (Tjmoutinho/Lactobacillus), a genome-scale metabolic model of Loigolactobacillus coryniformis subsp. coryniformis KCTC 3167 = DSM 20001. It holds 4 reactions and 2 genes.
The model file names no subsystems; reactions are grouped by the subsystem or pathway that their identifiers have in BiGG, VMH, KEGG or MetaCyc, so a group may be only a fragment of its pathway.

reaction | equation | compartment | EC | gene rule | PMID
rxn04779_c: rxn04779 | H2O + H+ + Cyromazine <=> NH3 + N-Cyclopropylammeline | cytosol | 3.5.4.- | 913848_._3_._peg_._534 | -
rxn04780_c: rxn04780 | H2O + H+ + N-Cyclopropylammeline <=> NH3 + N-Cyclopropylammelide | cytosol | 3.5.4.- | 913848_._3_._peg_._534 | -
rxn04781_c: rxn04781 | H2O + H+ + N-Cyclopropylammelide <=> Cyanuric acid + Cyclopropylamine | cytosol | 3.5.4.- | 913848_._3_._peg_._534 | -
rxn03849_c: biuret amidohydrolase | H2O + Biuret <=> NH3 + Allophanate | cytosol | 3.5.1.84 | 913848_._3_._peg_._547 | -